One carbon pool by folate in an organism or community that the file does not name
Subsystem of Ochrobactrum_SEED_model (davidarturolr/BCOM4102), a genome-scale metabolic model of an organism or community that the file does not name. It holds 4 reactions and 1 gene.
The model file names no subsystems; reactions are grouped by the subsystem or pathway that their identifiers have in BiGG, VMH, KEGG or MetaCyc, so a group may be only a fragment of its pathway.

1. 5,10-methylenetetrahydrofolate:NADP+ oxidoreductase (rxn00907_c0), EC 1.5.1.5
   NADP + 5-10-Methylenetetrahydrofolate <-> NADPH + 5-10-Methenyltetrahydrofolate  (cytosol_0)
   Genes: fig|6666666.757263.peg.1451 and fig|6666666.757263.peg.1451

2. 5,10-Methenyltetrahydrofolate 5-hydrolase(decyclizing) (rxn01211_c0), EC 3.5.4.9
   H2O + 5-10-Methenyltetrahydrofolate <-> H+ + 10-Formyltetrahydrofolate  (cytosol_0)
   Genes: fig|6666666.757263.peg.1451 and fig|6666666.757263.peg.1451

3. 5,6,7,8-Tetrahydrofolate:NAD+ oxidoreductase (rxn14120_c0), EC 1.5.1.3
   2 NADH + Folate + 2 H+ -> Tetrahydrofolate + 2 NAD  (cytosol_0)
   Genes: unknown gene

4. 5-methyltetrahydrofolate:NADP+ oxidoreductase (rxn00910_c0), EC 1.5.1.20
   5-10-Methylenetetrahydrofolate + NADPH + H+ -> 5-Methyltetrahydrofolate + NADP  (cytosol_0)
   Genes: unknown gene